output_orthofinder_from_ec042 (PaulineGHG/aucomana): 2-carboxy-1,4-naphthoquinol biosynthesis
Organism: an organism or community that the file does not name
3 reactions and 4 genes.

reaction | equation | compartment | EC | gene rule | PMID
ISOCHORSYN-RXN: isochorismate synthase | chorismate ⇌ isochorismate | cytosol | - | (ECIAI1_2343) or (ECIAI1_0577) | -
O-SUCCINYLBENZOATE-COA-LIG-RXN: 2-succinylbenzoate--CoA ligase | 2-succinylbenzoate + CoA + ATP → 4-(2'-carboxyphenyl)-4-oxobutyryl-CoA + AMP + diphosphate | cytosol | - | ECIAI1_2338 | -
NAPHTHOATE-SYN-RXN: naphthoate synthase | H+ + 4-(2'-carboxyphenyl)-4-oxobutyryl-CoA → 1,4-dihydroxy-2-naphthoyl-CoA + H2O | cytosol | - | ECIAI1_2340 | -